One subsystem of Generated by homology with MetaCyc database (JunGeng/Microbiota-D3), a genome-scale metabolic model of Ruminococcus sp. 5: 3 reactions and 4 genes.

1. citrate synthase, EC 2.3.3.16, 2.3.3.1
   acetyl-CoA + oxaloacetate + H2O -> citrate + CoA + H+  (system)
   Genes: WP_008703524.1 or WP_020993894.1
   Rhea 16846; KEGG R00351

2. isocitrate dehydrogenase;NADP-dependent isocitrate dehydrogenase;NADP+-dependent isocitrate dehydrogenase, EC 1.1.1.42
   NADP+ + D-threo-isocitrate <-> 2-oxoglutarate + CO2 + NADPH  (system)
   Genes: WP_008703938.1
   Rhea 19632; KEGG R00267

3. succinate dehydrogenase (quinone), EC 1.3.5.1
   ETR-Quinones + succinate -> ETR-Quinols + fumarate  (system)
   Genes: WP_008703785.1
   Rhea 40524

Subsystem: TCA cycle IV (2-oxoglutarate decarboxylase)